Fatty Acid Degradation in an organism or community that the file does not name
Subsystem of MEint3163 (celawson87/reverseEcology), a genome-scale metabolic model of an organism or community that the file does not name. It holds 3 reactions and 21 genes.
The model file names no subsystems; reactions are grouped by the subsystem or pathway that their identifiers have in BiGG, VMH, KEGG or MetaCyc, so a group may be only a fragment of its pathway.

- NAD + (S)-3-Hydroxybutyryl-CoA ⇌ NADH + H+ + Acetoacetyl-CoA in the cytosol. (S)-3-Hydroxybutanoyl-CoA:NAD+ oxidoreductase (EC 1.1.1.211, 1.1.1.35), encoded by unknown gene and MEint3163_CDS_2353.
- 2 Acetyl-CoA ⇌ CoA + Acetoacetyl-CoA in the cytosol. Acetyl-CoA:acetyl-CoA C-acetyltransferase (EC 2.3.1.9), encoded by (MEint3163_CDS_2777 or MEint3163_CDS_2599 or MEint3163_CDS_2002 or MEint3163_CDS_2345) or (MEint3163_CDS_2777 or MEint3163_CDS_2599 or MEint3163_CDS_2002 or MEint3163_CDS_2345).
- (S)-3-Hydroxybutyryl-CoA ⇌ H2O + Crotonyl-CoA in the cytosol. (S)-3-Hydroxybutanoyl-CoA hydro-lyase (EC 4.2.1.-, 4.2.1.17, 4.2.1.55), encoded by MEint3163_CDS_3163 or MEint3163_CDS_3350 or MEint3163_CDS_2852 or MEint3163_CDS_3244 or MEint3163_CDS_2049 or MEint3163_CDS_2492 or MEint3163_CDS_2019 or MEint3163_CDS_1574 or MEint3163_CDS_2249 or MEint3163_CDS_2267 or MEint3163_CDS_2137 or MEint3163_CDS_2679 or MEint3163_CDS_2735 or MEint3163_CDS_3678 or MEint3163_CDS_2491 or MEint3163_CDS_2020.

Genes: MEint3163_CDS_2353, MEint3163_CDS_3163, MEint3163_CDS_3350, MEint3163_CDS_2852, MEint3163_CDS_3244, MEint3163_CDS_2049, MEint3163_CDS_2492, MEint3163_CDS_2019, MEint3163_CDS_1574, MEint3163_CDS_2249, MEint3163_CDS_2267, MEint3163_CDS_2137, MEint3163_CDS_2679, MEint3163_CDS_2735, MEint3163_CDS_3678, MEint3163_CDS_2491, MEint3163_CDS_2020, MEint3163_CDS_2777, MEint3163_CDS_2599, MEint3163_CDS_2002, MEint3163_CDS_2345